Histidine metabolism in an organism or community that the file does not name
Subsystem of L_lactis_fbc (behzadk/ParaGEM), a genome-scale metabolic model of an organism or community that the file does not name. It holds 9 reactions and 10 genes.
The model file names no subsystems; reactions are grouped by the subsystem or pathway that their identifiers have in BiGG, VMH, KEGG or MetaCyc, so a group may be only a fragment of its pathway.

reaction | equation | compartment | EC | gene rule | PMID
PRMICI: 1-(5-phosphoribosyl)-5-[(5-phosphoribosylamino)methylideneamino)imidazole-4-carboxamide isomerase | 1-(5-Phosphoribosyl)-5-[(5-phosphoribosylamino)methylideneamino]imidazole-4-carboxamide <=> 5-[(5-phospho-1-deoxyribulos-1-ylamino)methylideneamino]-1-(5-phosphoribosyl)imidazole-4-carboxamide | cytosol | 5.3.1.16 | AAK05311_1 | -
IG3PS: Imidazole-glycerol-3-phosphate synthase | L-Glutamine + 5-[(5-phospho-1-deoxyribulos-1-ylamino)methylideneamino]-1-(5-phosphoribosyl)imidazole-4-carboxamide => 5-Amino-1-(5-Phospho-D-ribosyl)imidazole-4-carboxamide + D-erythro-1-(Imidazol-4-yl)glycerol 3-phosphate + L-Glutamate + H+ | cytosol | 4.1.3.- | AAK05310_1 and AAK05312_1 | -
IGPDH: Imidazoleglycerol-phosphate dehydratase | D-erythro-1-(Imidazol-4-yl)glycerol 3-phosphate => H2O + 3-(Imidazol-4-yl)-2-oxopropyl phosphate | cytosol | 4.2.1.19 | AAK05308_1 | -
HSTPT: Histidinol-phosphate transaminase | L-Glutamate + 3-(Imidazol-4-yl)-2-oxopropyl phosphate => 2-Oxoglutarate + L-Histidinol phosphate | cytosol | 2.6.1.9 | AAK05304_1 | -
HISTP: Histidinol-phosphatase | H2O + L-Histidinol phosphate => L-Histidinol + Phosphate | cytosol | 3.1.3.15 | AAK05308_1 or AAK05314_1 | -
HISTD: Histidinol dehydrogenase | H2O + L-Histidinol + 2 NAD+ => 3 H+ + L-Histidine + 2 NADH | cytosol | 1.1.1.23 | AAK05307_1 | -
PRPPS: Phosphoribosylpyrophosphate synthetase | ATP + Alpha-D-Ribose 5-phosphate <=> AMP + H+ + 5-Phospho-alpha-D-ribose 1-diphosphate | cytosol | 2.7.6.1 | AAK04912_1 | -
ATPPRT: ATP phosphoribosyltransferase | ATP + 5-Phospho-alpha-D-ribose 1-diphosphate => Diphosphate + 1-(5-Phosphoribosyl)-ATP | cytosol | 2.4.2.17 | AAK05306_1 | -
PRATPP: Phosphoribosyl-ATP pyrophosphatase | H2O + 1-(5-Phosphoribosyl)-ATP => H+ + Diphosphate + 1-(5-Phosphoribosyl)-AMP | cytosol | 3.6.1.31 | AAK05313_1 | -

Genes: AAK05306_1, AAK05307_1, AAK05308_1, AAK05314_1, AAK05304_1, AAK05310_1, AAK05312_1, AAK05313_1, AAK05311_1, AAK04912_1